One subsystem of 240612_draft_model (AzizBenA/iABA974_SoF1_GEM), a genome-scale metabolic model of an organism or community that the file does not name: 5 reactions and 3 genes.
The model file names no subsystems; reactions are grouped by the subsystem or pathway that their identifiers have in BiGG, VMH, KEGG or MetaCyc, so a group may be only a fragment of its pathway.

- ATP + Coenzyme A + Hexadecanoate (n-C16:0) → AMP + Palmitoyl-CoA (n-C16:0CoA) + Diphosphate in the cytosol. Fatty acid  CoA ligase  hexadecanoate (EC 6.2.1.3), encoded by AAFOLC_04705 or AAFOLC_17045 or AAFOLC_19785.
- ATP + Coenzyme A + Hexadecenoate (n-C16:1) → AMP + Hexadecenoyl-CoA (n-C16:1CoA) + Diphosphate in the cytosol. Fatty acid  CoA ligase  hexadecenoate, encoded by AAFOLC_04705 or AAFOLC_17045 or AAFOLC_19785.
- ATP + Coenzyme A + Octadecenoate (n-C18:1) → AMP + Octadecenoyl-CoA (n-C18:1CoA) + Diphosphate in the cytosol. Fatty acid  CoA ligase  octadecenoate, encoded by AAFOLC_04705 or AAFOLC_17045 or AAFOLC_19785.
- ATP + Coenzyme A + Vaccenic acid → AMP + Diphosphate + Vaccenyl coenzyme A in the cytosol. Fatty-acid--CoA ligase, no gene assigned.
- ATP + Coenzyme A + Linoleic acid (all cis C18:2) n-6 → AMP + Linoleic coenzyme A + Diphosphate in the cytosol. Linoleic acid:CoA ligase (AMP-forming) (EC 6.2.1.3), no gene assigned.

Subsystem: Fatty acid activation